Cardiolipin Biosynthesis CL(10:0/i-15:0/i-16:0/21:0) (SMP0181568, PW183260)

Organism: Homo sapiens
Category: Metabolic

Description:
Cardiolipin (CL) is an important component of the inner mitochondrial membrane where it constitutes about 20% of the total lipid composition. It is essential for the optimal function of numerous enzymes that are involved in mitochondrial energy metabolism (Wikipedia). Cardiolipin biosynthesis occurs mainly in the mitochondria, but there also exists an alternative synthesis route for CDP-diacylglycerol that takes place in the endoplasmic reticulum. This second route may supplement this pathway. All membrane-localized enzymes are coloured dark green in the image. First, dihydroxyacetone phosphate (or glycerone phosphate) from glycolysis is used by the cytosolic enzyme glycerol-3-phosphate dehydrogenase [NAD(+)] to synthesize sn-glycerol 3-phosphate. Second, the mitochondrial outer membrane enzyme glycerol-3-phosphate acyltransferase esterifies an acyl-group to the sn-1 position of sn-glycerol 3-phosphate to form 1-acyl-sn-glycerol 3-phosphate (lysophosphatidic acid or LPA). Third, the enzyme 1-acyl-sn-glycerol-3-phosphate acyltransferase converts LPA into phosphatidic acid (PA or 1,2-diacyl-sn-glycerol 3-phosphate) by esterifying an acyl-group to the sn-2 position of the glycerol backbone. PA is then transferred to the inner mitochondrial membrane to continue cardiolipin synthesis. Fourth, magnesium-dependent phosphatidate cytidylyltransferase catalyzes the conversion of PA into CDP-diacylglycerol. Fifth, CDP-diacylglycerol--glycerol-3-phosphate 3-phosphatidyltransferase synthesizes phosphatidylglycerophosphate (PGP). Sixth, phosphatidylglycerophosphatase and protein-tyrosine phosphatase dephosphorylates PGP to form phosphatidylglycerol (PG). Last, cardiolipin synthase catalyzes the synthesis of cardiolipin by transferring a phosphatidyl group from a second CDP-diacylglycerol to PG. It requires a divalent metal cation cofactor.

Reactions among these elements:
1. Dihydroxyacetone phosphate + NADH => Glycerol 3-phosphate + NAD; catalysed by Glycerol-3-phosphate dehydrogenase [NAD(+)], cytoplasmic (GPD1)
2. Decanoyl-CoA + Glycerol 3-phosphate => Coenzyme A + LysoPA(10:0/0:0); catalysed by Glycerol-3-phosphate acyltransferase (GPAM), glycerol-3-phosphate acyltransferase
3. LysoPA(10:0/0:0) + Isopentadecanoyl-CoA => Coenzyme A + PA(10:0/i-15:0); catalysed by 1-Acyl-sn-glycerol-3-phosphate acyltransferase epsilon

Proteins:
Glycerol-3-phosphate dehydrogenase [NAD(+)], cytoplasmic (GPD1, P21695); 1-Acyl-sn-glycerol-3-phosphate acyltransferase epsilon (AGPAT5, Q9NUQ2); Phosphatidate cytidylyltransferase 2 (CDS2, O95674); CDP-diacylglycerol--glycerol-3-phosphate 3-phosphatidyltransferase, mitochondrial (PGS1, Q32NB8); Phosphatidylglycerophosphatase and protein-tyrosine phosphatase 1 (PTPMT1, Q8WUK0); Glycerol-3-phosphate acyltransferase

Genes in the diagram:
GPAM

Metabolites:
Coenzyme A; Cytidine monophosphate; Cytidine triphosphate; Decanoyl-CoA; Dihydroxyacetone phosphate; Glycerol 3-phosphate; Hydrogen Ion; Isopentadecanoyl-CoA; LysoPA(10:0/0:0); NAD; NADH; PA(10:0/i-15:0); PG(16:0/16:0); Phosphate; Pyrophosphate; Water

References:
PMID 16678169, PMID 21173190, PMID 22409430, PMID 18238778, PMID 24549054, PMID 7772607, PMID 14702039, PMID 17974005